crotonyl-CoA/ethylmalonyl-CoA/hydroxybutyryl-CoA cycle (engineered) in an organism or community that the file does not name
Subsystem of filtered-Reactions.tbl (DriesClose/Validation-PaRMMoSaHN), a genome-scale metabolic model of an organism or community that the file does not name. It holds 8 reactions and 4 genes.

1. 4-hydroxybutanoyl-CoA hydro-lyase, EC 4.2.1.120
   4-Hydroxybutyryl-CoA → H2O + 3-Butenoyl-CoA  (cytosol)
   Genes: OCPOBL_18990

2. acyl-CoA oxidase (octadecanoyl-CoA), peroxisomal, EC 1.3.3.6
   H+ + O2 + strcoa → H2O2 + (2E)-Octadecenoyl-CoA  (cytosol)
   Genes: OCPOBL_03355

3. acyl-CoA oxidase (hexadecanoyl-CoA), peroxisomal, EC 1.3.3.6
   O2 + Palmitoyl-CoA → H2O2 + (2E)-Hexadecenoyl-CoA  (cytosol)
   Genes: OCPOBL_03355

4. acyl-CoA oxidase, EC 1.3.3.6
   O2 + Myristoyl-CoA → H2O2 + (2E)-Tetradecenoyl-CoA  (cytosol)
   Genes: OCPOBL_03355

5. acyl-CoA oxidase (dodecanoyl-CoA), peroxisomal, EC 1.3.3.6
   O2 + Lauroyl-CoA → H2O2 + (2E)-Dodecenoyl-CoA  (cytosol)
   Genes: OCPOBL_03355

6. acyl-CoA oxidase (decanoyl-CoA), peroxisomal, EC 1.3.3.6
   O2 + Decanoyl-CoA → H2O2 + (2E)-Decenoyl-CoA  (cytosol)
   Genes: OCPOBL_03355

7. succinate-semialdehyde:NADP+ oxidoreductase (CoA-acylating), EC 1.2.1.76
   H+ + NADPH + Succinyl-CoA ⇌ NADP + CoA + 4-Oxobutanoate  (cytosol)
   Genes: OCPOBL_06535 or OCPOBL_15640

8. 4-hydroxybutanoyl-CoA dehydratase, EC 4.2.1.120
   4-Hydroxybutyryl-CoA → H2O + Crotonyl-CoA  (cytosol)
   Genes: OCPOBL_18990

Genes: OCPOBL_18990, OCPOBL_03355, OCPOBL_06535, OCPOBL_15640